AGORA2 Escherichia coli 2862600: Thiamine metabolism
Organism: Escherichia coli 2862600
15 reactions and 21 genes.

reaction | equation | compartment | EC | gene rule | PMID
AHMMPS: 4-amino-5-hydroxymethyl-2-methylpyrimidine synthetase | 5-amino-1-(5-phospho-D-ribosyl)imidazole + H2O → 4-Amino-5-hydroxymethyl-2-methylpyrimidine + glycolaldehyde + 0.5 O2 + phosphate | cytosol | - | EC2862600_RS23200 | -
HMPK1: hydroxymethylpyrimidine kinase (ATP) | 4-Amino-5-hydroxymethyl-2-methylpyrimidine + ATP → 4-Amino-2-methyl-5-phosphomethylpyrimidine + ADP + H+ | cytosol | 2.7.1.49 | EC2862600_RS12425 | -
PMPK: phosphomethylpyrimidine kinase | 4-Amino-2-methyl-5-phosphomethylpyrimidine + ATP → 2-Methyl-4-amino-5-hydroxymethylpyrimidine diphosphate + ADP | cytosol | 2.7.4.7 | 1116024.3.2442_18.peg | -
TMPPP: thiamine-phosphate diphosphorylase | 2-Methyl-4-amino-5-hydroxymethylpyrimidine diphosphate + 4-Methyl-5-(2-phosphoethyl)-thiazole + H+ → Diphosphate + Thiamin monophosphate | cytosol | 2.5.1.3 | EC2862600_RS23195 | -
THMP: Thiamin Phosphatase | H2O + Thiamin monophosphate → phosphate + Thiamin | cytosol | 3.1.3.1, 3.1.3.100, 3.1.3.2 | - | -
TMK: thiamine kinase | ATP + Thiamin → ADP + H+ + Thiamin monophosphate | cytosol | 2.7.1.89 | WP_001116592.1 or EC2862600_RS07220 | -
TMPK: thiamine-phosphate kinase | ATP + Thiamin monophosphate → ADP + Thiamine diphosphate | cytosol | 2.7.4.16 | WP_000742109.1 or EC2862600_RS03365 | -
TMPPP_1: Thiamine-phosphate diphosphorylase | 2-Methyl-4-amino-5-hydroxymethylpyrimidine diphosphate + 4-Methyl-5-[2-(phosphonooxy)ethyl]-1,3-thiazole-2-carboxylate + 2 H+ ⇌ CO2 + Diphosphate + Thiamin monophosphate | cytosol | - | 1116024.3.4575_5.peg | -
TMN: thiaminase | H2O + Thiamin → 4-Amino-5-hydroxymethyl-2-methylpyrimidine + 4-Methyl-5-(2-hydroxyethyl)-thiazole + H+ | cytosol | 3.5.99.2 | EC2862600_RS04710 or WP_001401364.1 or WP_001237072.1 | -
HETZK: hydroxyethylthiazole kinase | 4-Methyl-5-(2-hydroxyethyl)-thiazole + ATP → 4-Methyl-5-(2-phosphoethyl)-thiazole + ADP + H+ | cytosol | 2.7.1.50 | EC2862600_RS12430 or WP_024169992.1 | -
AMPMS2: 4-amino-2-methyl-5-phosphomethylpyrimidine synthetase | 5-amino-1-(5-phospho-D-ribosyl)imidazole + H2O + NAD+ → 4-Amino-2-methyl-5-phosphomethylpyrimidine + 2 Formate + 3 H+ + NADH | cytosol | - | - | -
AMPMS3: 4-amino-2-methyl-5-phosphomethylpyrimidine synthetase | 5-amino-1-(5-phospho-D-ribosyl)imidazole + S-Adenosyl-L-methionine → 4-Amino-2-methyl-5-phosphomethylpyrimidine + carbon monoxide + 5-Deoxyadenosine + Formate + 2 H+ + L-methionine | cytosol | - | 1116024.3.4576_16.peg | -
THII: tRNA uracil 4-sulfurtransferase | Adenylyl-[ThiS protein] + S-sulfanylcysteine-[IscS protein] + NADPH ⇌ AMP + HS-[IscS protein] + NADP+ + Thiocarboxy-[ThiS protein] | cytosol | - | 1116024.3.676_21.peg | -
DXYTST: Thiazole synthase | 1-deoxy-D-xylulose 5-phosphate + Iminoglycine + Thiocarboxy-[ThiS protein] ⇌ 2-[(2R,5Z)-2-Carboxy-4-methylthiazol-5(2H)-ylidene]ethyl phosphate + 2 H2O + H+ + [ThiS protein] | cytosol | - | 1116024.3.4572.peg | -
THZPSN: thiazole phosphate synthesis | ATP + L-cysteine + 1-deoxy-D-xylulose 5-phosphate + L-tyrosine → 4-Hydroxy-benzyl alcohol + 4-Methyl-5-(2-phosphoethyl)-thiazole + L-alanine + AMP + CO2 + H2O + H+ + Diphosphate | cytosol | - | unknown gene and WP_000144564.1 and EC2862600_RS23190 and EC2862600_RS23180 and unknown gene and EC2862600_RS23185 | -

Genes: EC2862600_RS23200, 1116024.3.4576_16.peg, 1116024.3.4572.peg, EC2862600_RS12430, WP_024169992.1, EC2862600_RS12425, 1116024.3.2442_18.peg, 1116024.3.676_21.peg, WP_000144564.1, EC2862600_RS23190, EC2862600_RS23180, EC2862600_RS23185, WP_001116592.1, EC2862600_RS07220, EC2862600_RS04710, WP_001401364.1, WP_001237072.1, WP_000742109.1, EC2862600_RS03365, EC2862600_RS23195, 1116024.3.4575_5.peg